AGORA2 Enterococcus faecalis ERV129: Propanoate metabolism
Organism: Enterococcus faecalis ERV129
9 reactions and 15 genes.

reaction | equation | compartment | EC | gene rule | PMID
2HBO: 2-Hydroxybutyrate:NAD+ Oxidoreductase | 2-Hydroxybutyrate + NAD+ <=> 2-Oxobutanoate + H+ + NADH | cytosol | 1.1.1.27 | HMPREF1330_RS05435 or WP_002356251.1 or WP_002355458.1 or HMPREF1330_RS12190 | -
OBTFL: 2-Oxobutanoate formate lyase | 2-Oxobutanoate + CoA => Formate + Propanoyl-CoA | cytosol | 2.3.1.54 | HMPREF1330_RS10020 | -
PTA2: Phosphate acetyltransferase | phosphate + Propanoyl-CoA => CoA + Propanoyl phosphate | cytosol | 2.3.1.8 | WP_002355836.1 or HMPREF1330_RS06695 | -
PPAKr: Propionate kinase | ADP + Propanoyl phosphate <=> ATP + Propionate | cytosol | 2.7.2.1 | HMPREF1330_RS18405 or WP_002357064.1 | -
PYRCT: S 2 Methyl 3 oxopropanoyl CoA pyruvate carboxyltransferase | (S)-methylmalonyl-CoA(5-) + Pyruvate <=> Oxaloacetate + Propanoyl-CoA | cytosol | - | HMPREF1330_RS10520 or WP_002357411.1 | -
MALCOAPYRCT: Malonyl CoA pyruvate carboxytransferase | Malonyl-CoA + Pyruvate <=> Acetyl-CoA + Oxaloacetate | cytosol | - | WP_002357411.1 or HMPREF1330_RS10520 | -
AACOAT: Acetoacetyl Coenzyme A:Acetate Coa-Transferase | Acetoacetate + ATP + CoA => Acetoacetyl-CoA + AMP + Diphosphate | cytosol | 6.2.1.16 | HMPREF1330_RS17880 and unknown gene | -
BFAPT: ATP:branched-chain-fatty-acid 1-phosphotransferase | ATP + H+ + Isobutyrate, 2-Methylpropanoate <=> 2-Methylpropanoyl phosphate + ADP | cytosol | - | WP_002416570.1 | -
MMSAD5: 3-Oxopropanoate:NADP+ oxidoreductase (decarboxylating, CoA-acetylating) | CoA + 3-oxopropanoate + NADP+ <=> H+ + Malonyl-CoA + NADPH | cytosol | - | HMPREF1330_RS07675 or WP_002382160.1 | -

Genes: HMPREF1330_RS05435, WP_002356251.1, WP_002355458.1, HMPREF1330_RS12190, HMPREF1330_RS17880, WP_002416570.1, WP_002357411.1, HMPREF1330_RS10520, HMPREF1330_RS07675, WP_002382160.1, HMPREF1330_RS10020, HMPREF1330_RS18405, WP_002357064.1, WP_002355836.1, HMPREF1330_RS06695